Pathway: Microbial metabolism in diverse environments - Ceratosolen solmsi marchali (fig wasp)
KEGG pathway csol01120
Organism: Ceratosolen solmsi marchali (fig wasp) (Eukaryotes > Animals > Insects > Hymenoptera)
Genes are placed on KEGG's reference pathway by orthology. The organism may not use every step.
Class: Pathway map

Pentose phosphate pathway (Pentose phosphate cycle) (module M00004, complete in this genome)
1. beta-D-Glucose 6-phosphate <=> D-Glucono-1,5-lactone 6-phosphate. beta-D-Glucose 6-phosphate + NADP+ <=> D-Glucono-1,5-lactone 6-phosphate + NADPH + H+ (R02736, EC 1.1.1.363, 1.1.1.49). Catalysed by glucose-6-phosphate 1-dehydrogenase: 105359169, Zw (105362479). Alternatively: beta-D-Glucose 6-phosphate + NAD+ <=> D-Glucono-1,5-lactone 6-phosphate + NADH + H+ (R10907, EC 1.1.1.363). Catalysed by glucose-6-phosphate 1-dehydrogenase: 105359169, Zw.
2. D-Glucono-1,5-lactone 6-phosphate <=> 6-Phospho-D-gluconate. D-Glucono-1,5-lactone 6-phosphate + H2O <=> 6-Phospho-D-gluconate (R02035, EC 3.1.1.31). Catalysed by 6-phosphogluconolactonase: Pgls (105360186).
3. 6-Phospho-D-gluconate <=> D-Ribulose 5-phosphate. 6-Phospho-D-gluconate + NADP+ <=> D-Ribulose 5-phosphate + CO2 + NADPH + H+ (R01528, EC 1.1.1.44). Catalysed by 6-phosphogluconate dehydrogenase: Pgd (105360238). Alternatively: 6-Phospho-D-gluconate + NAD+ <=> D-Ribulose 5-phosphate + CO2 + NADH + H+ (R10221, EC 1.1.1.343). Catalysed by 6-phosphogluconate dehydrogenase: Pgd.
4. D-Ribulose 5-phosphate <=> D-Xylulose 5-phosphate (R01529, EC 5.1.3.1). Catalysed by ribulose-phosphate 3-epimerase: Rpe (105361338).
5. From the product of step 3: D-Ribulose 5-phosphate <=> D-Ribose 5-phosphate. D-Ribose 5-phosphate <=> D-Ribulose 5-phosphate (R01056, EC 5.3.1.6). Catalysed by ribose 5-phosphate isomerase A: Rpi (105360466).
6. D-Ribose 5-phosphate + D-Xylulose 5-phosphate <=> Sedoheptulose 7-phosphate + D-Glyceraldehyde 3-phosphate. Sedoheptulose 7-phosphate + D-Glyceraldehyde 3-phosphate <=> D-Ribose 5-phosphate + D-Xylulose 5-phosphate (R01641, EC 2.2.1.1). Catalysed by transketolase: 105365707.
7. Sedoheptulose 7-phosphate + D-Glyceraldehyde 3-phosphate <=> D-Erythrose 4-phosphate + D-Fructose 6-phosphate (R08575, EC 2.2.1.2). Catalysed by transaldolase: Taldo (105363731).
8. D-Erythrose 4-phosphate + D-Xylulose 5-phosphate <=> D-Fructose 6-phosphate + D-Glyceraldehyde 3-phosphate. D-Fructose 6-phosphate + D-Glyceraldehyde 3-phosphate <=> D-Erythrose 4-phosphate + D-Xylulose 5-phosphate (R01067, EC 2.2.1.1). Catalysed by transketolase: 105365707.
9. D-Fructose 6-phosphate <=> alpha-D-Glucose 6-phosphate. alpha-D-Glucose 6-phosphate <=> D-Fructose 6-phosphate (R13199, EC 5.3.1.9). Catalysed by glucose-6-phosphate isomerase: Pgi (105367258).
10. alpha-D-Glucose 6-phosphate <=> beta-D-Glucose 6-phosphate (R02739, EC 5.1.3.15, 5.3.1.9). Catalysed by glucose-6-phosphate 1-epimerase: 105359211; glucose-6-phosphate isomerase: Pgi.

Reductive pentose phosphate cycle (Calvin cycle) (module M00165, partly present)
1. CO2 + D-Ribulose 1,5-bisphosphate <=> 3-Phospho-D-glycerate. Reaction R00024. No gene is listed for this step.
2. 3-Phospho-D-glycerate <=> 3-Phospho-D-glyceroyl phosphate. ATP + 3-Phospho-D-glycerate <=> ADP + 3-Phospho-D-glyceroyl phosphate (R01512, EC 2.7.2.3). Catalysed by phosphoglycerate kinase: Pgk (105363262).
3. 3-Phospho-D-glyceroyl phosphate <=> D-Glyceraldehyde 3-phosphate. Reaction R01061 or R01063. No gene is listed for this step.
4. D-Glyceraldehyde 3-phosphate <=> Glycerone phosphate (R01015, EC 5.3.1.1). Catalysed by triosephosphate isomerase (TIM): Tpi (105365886).
5. D-Glyceraldehyde 3-phosphate + Glycerone phosphate <=> D-Fructose 1,6-bisphosphate. D-Fructose 1,6-bisphosphate <=> Glycerone phosphate + D-Glyceraldehyde 3-phosphate (R01068, EC 4.1.2.13). Catalysed by fructose-bisphosphate aldolase, class I: Ald1 (105362574).
6. D-Fructose 1,6-bisphosphate <=> D-Fructose 6-phosphate. D-Fructose 1,6-bisphosphate + H2O <=> D-Fructose 6-phosphate + Orthophosphate (R00762, EC 3.1.3.11). Catalysed by fructose-1,6-bisphosphatase I: fbp (105368192).
7. D-Fructose 6-phosphate + D-Glyceraldehyde 3-phosphate <=> D-Erythrose 4-phosphate + D-Xylulose 5-phosphate. Reaction R01067 (105365707), as in step 8 of module M00004.
8. D-Erythrose 4-phosphate + Glycerone phosphate <=> Sedoheptulose 1,7-bisphosphate. Sedoheptulose 1,7-bisphosphate <=> Glycerone phosphate + D-Erythrose 4-phosphate (R01829, EC 4.1.2.13). Catalysed by fructose-bisphosphate aldolase, class I: Ald1.
9. From the product of step 7: D-Erythrose 4-phosphate + D-Fructose 6-phosphate <=> Sedoheptulose 7-phosphate + D-Glyceraldehyde 3-phosphate. Reaction R08575 (Taldo), as in step 7 of module M00004.
10. From the product of step 8: Sedoheptulose 1,7-bisphosphate <=> Sedoheptulose 7-phosphate. Reaction R01845. No gene is listed for this step.
11. Sedoheptulose 7-phosphate + D-Glyceraldehyde 3-phosphate <=> D-Ribose 5-phosphate + D-Xylulose 5-phosphate. Reaction R01641 (105365707), as in step 6 of module M00004.
12. D-Ribose 5-phosphate <=> D-Ribulose 5-phosphate. Reaction R01056 (Rpi), as in step 5 of module M00004.
13. From the product of step 11: D-Xylulose 5-phosphate <=> D-Ribulose 5-phosphate. Reaction R01529 (Rpe), as in step 4 of module M00004.
14. D-Ribulose 5-phosphate <=> D-Ribulose 1,5-bisphosphate. Reaction R01523. No gene is listed for this step.

Further reactions
* Acetyl-CoA <=> Malonyl-CoA. ATP + Acetyl-CoA + HCO3- <=> ADP + Orthophosphate + Malonyl-CoA (R00742, EC 6.4.1.2). Catalysed by acetyl-CoA carboxylase / biotin carboxylase 1: ACC (105363144).
* 3-Hydroxypropionyl-CoA <=> Propenoyl-CoA. 3-Hydroxypropionyl-CoA <=> Propenoyl-CoA + H2O (R03045, EC 4.2.1.17). Catalysed by enoyl-CoA hydratase: Echs1 (105365636); enoyl-CoA hydratase / long-chain 3-hydroxyacyl-CoA dehydrogenase: Mtpalpha (105361087).
* Succinate <=> Fumarate. Quinone + Succinate <=> Hydroquinone + Fumarate (R02164, EC 1.3.5.1). Catalysed by succinate dehydrogenase (ubiquinone) flavoprotein subunit: SdhA (105366575); succinate dehydrogenase (ubiquinone) iron-sulfur subunit: 105365893; succinate dehydrogenase (ubiquinone) cytochrome b560 subunit: 105363600; succinate dehydrogenase (ubiquinone) membrane anchor subunit: SdhD (105366078).
* Fumarate <=> (S)-Malate. (S)-Malate <=> Fumarate + H2O (R01082, EC 4.2.1.2). Catalysed by fumarate hydratase, class II: 105363203.
* Crotonoyl-CoA <=> (S)-3-Hydroxybutanoyl-CoA. (S)-3-Hydroxybutanoyl-CoA <=> Crotonoyl-CoA + H2O (R03026, EC 4.2.1.17). Catalysed by enoyl-CoA hydratase: Echs1; enoyl-CoA hydratase / long-chain 3-hydroxyacyl-CoA dehydrogenase: Mtpalpha.
* Acetoacetyl-CoA <=> Acetyl-CoA. 2 Acetyl-CoA <=> CoA + Acetoacetyl-CoA (R00238, EC 2.3.1.9). Catalysed by acetyl-CoA C-acetyltransferase: Acat2 (105361286), Acat1 (105362503).
* Pyruvate <=> Oxaloacetate. ATP + Pyruvate + HCO3- <=> ADP + Orthophosphate + Oxaloacetate (R00344, EC 6.4.1.1). Catalysed by pyruvate carboxylase: PCB (105368272).
* Oxaloacetate <=> (S)-Malate. (S)-Malate + NAD+ <=> Oxaloacetate + NADH + H+ (R00342, EC 1.1.1.37). Catalysed by malate dehydrogenase: Mdh1 (105360230); malate dehydrogenase: 105364641, Mdh2 (105366728), 105366780.
* 2-Oxoglutarate <=> Isocitrate. Isocitrate + NADP+ <=> 2-Oxoglutarate + CO2 + NADPH + H+ (R00267, EC 1.1.1.42). Catalysed by isocitrate dehydrogenase: Idh (105368315).
* Isocitrate <=> cis-Aconitate. Isocitrate <=> cis-Aconitate + H2O (R01900, EC 4.2.1.3). Catalysed by aconitate hydratase: 105362114, 105368006.
* cis-Aconitate <=> Citrate. Citrate <=> cis-Aconitate + H2O (R01325, EC 4.2.1.3). Catalysed by aconitate hydratase: 105362114, 105368006.
* Citrate <=> Acetyl-CoA. ATP + Citrate + CoA <=> ADP + Orthophosphate + Acetyl-CoA + Oxaloacetate (R00352, EC 2.3.3.8). Catalysed by ATP citrate (pro-S)-lyase: ATPCL (105361316).
* Oxaloacetate + Acetyl-CoA <=> Citrate. Citrate + CoA <=> Acetyl-CoA + H2O + Oxaloacetate (R00351, EC 2.3.3.1). Catalysed by citrate synthase: kdn (105360228), 105362644.
* Isocitrate <=> Oxalosuccinate. Isocitrate + NADP+ <=> Oxalosuccinate + NADPH + H+ (R01899, EC 1.1.1.42). Catalysed by isocitrate dehydrogenase: Idh.
* Oxalosuccinate <=> 2-Oxoglutarate. Oxalosuccinate <=> 2-Oxoglutarate + CO2 (R00268, EC 1.1.1.42). Catalysed by isocitrate dehydrogenase: Idh.
* 2-Oxoglutarate <=> L-Glutamate. L-Glutamate + NADP+ + H2O <=> 2-Oxoglutarate + Ammonia + NADPH + H+ (R00248, EC 1.4.1.3). Catalysed by glutamate dehydrogenase (NAD(P)+): Gdh (105365711).
* Glutaryl-CoA <=> Crotonoyl-CoA. Glutaryl-CoA + Electron-transferring flavoprotein <=> Crotonoyl-CoA + Reduced electron-transferring flavoprotein + CO2 (R02488, EC 1.3.8.6). Catalysed by glutaryl-CoA dehydrogenase: 105360101.
* L-2-Aminoadipate <=> 2-Oxoadipate. L-2-Aminoadipate + 2-Oxoglutarate <=> 2-Oxoadipate + L-Glutamate (R01939, EC 2.6.1.39). Catalysed by kynurenine/2-aminoadipate aminotransferase: 105364139, 105365557.
* Glycine <=> L-Serine. 5,10-Methylenetetrahydrofolate + Glycine + H2O <=> Tetrahydrofolate + L-Serine (R00945, EC 2.1.2.1). Catalysed by glycine hydroxymethyltransferase: Shmt (105368392).
* L-Serine <=> Hydroxypyruvate. L-Serine + Glyoxylate <=> Hydroxypyruvate + Glycine (R00588, EC 2.6.1.45). Catalysed by alanine-glyoxylate transaminase / serine-glyoxylate transaminase / serine-pyruvate transaminase: Agxt (105368636).
* Hydroxypyruvate <=> D-Glycerate. D-Glycerate + NAD+ <=> Hydroxypyruvate + NADH + H+ (R01388, EC 1.1.1.81). Catalysed by glyoxylate/hydroxypyruvate reductase: 105366286.
* D-Glycerate <=> 2-Phospho-D-glycerate. D-Glycerate + ATP <=> 2-Phospho-D-glycerate + ADP (R08572, EC 2.7.1.165). Catalysed by glycerate 2-kinase: 105361253.
* 2-Phospho-D-glycerate <=> Phosphoenolpyruvate. 2-Phospho-D-glycerate <=> Phosphoenolpyruvate + H2O (R00658, EC 4.2.1.11). Catalysed by enolase 1/2/3: 105360320, Eno (105365546), 105367008.
* 5-Carboxy-2-pentenoyl-CoA <=> (3S)-3-Hydroxyadipyl-CoA. 5-Carboxy-2-pentenoyl-CoA + H2O <=> (3S)-3-Hydroxyadipyl-CoA (R06942, EC 4.2.1.17). Catalysed by enoyl-CoA hydratase: Echs1; enoyl-CoA hydratase / long-chain 3-hydroxyacyl-CoA dehydrogenase: Mtpalpha.
* Oxaloacetate <=> L-Aspartate. L-Aspartate + 2-Oxoglutarate <=> Oxaloacetate + L-Glutamate (R00355, EC 2.6.1.1). Catalysed by aspartate aminotransferase, cytoplasmic: Got1 (105361848); aspartate aminotransferase, mitochondrial: Got2 (105367496).
* Pyruvate <=> L-Alanine. L-Alanine + 2-Oxoglutarate <=> Pyruvate + L-Glutamate (R00258, EC 2.6.1.2). Catalysed by alanine transaminase: 105363302.
* Acetate <=> Acetyl-CoA. ATP + Acetate + CoA <=> AMP + Diphosphate + Acetyl-CoA (R00235, EC 6.2.1.1). Catalysed by acetyl-CoA synthetase: AcCoAS (105360321).
* Formate + Tetrahydrofolate <=> 10-Formyltetrahydrofolate. Tetrahydrofolate + Formate + ATP <=> ADP + Orthophosphate + 10-Formyltetrahydrofolate (R00943, EC 6.3.4.3). Catalysed by methylenetetrahydrofolate dehydrogenase (NADP+) / methenyltetrahydrofolate cyclohydrolase / formyltetrahydrofolate synthetase: pug (105362769).
* 10-Formyltetrahydrofolate <=> 5,10-Methenyltetrahydrofolate. 5,10-Methenyltetrahydrofolate + H2O <=> 10-Formyltetrahydrofolate + H+ (R01655, EC 3.5.4.9). Catalysed by methylenetetrahydrofolate dehydrogenase (NADP+) / methenyltetrahydrofolate cyclohydrolase / formyltetrahydrofolate synthetase: pug.
* 5,10-Methenyltetrahydrofolate <=> 5,10-Methylenetetrahydrofolate. 5,10-Methylenetetrahydrofolate + NADP+ <=> 5,10-Methenyltetrahydrofolate + NADPH (R01220, EC 1.5.1.5). Catalysed by methylenetetrahydrofolate dehydrogenase (NADP+) / methenyltetrahydrofolate cyclohydrolase / formyltetrahydrofolate synthetase: pug.
* (2R)-3-Sulfolactate <=> 3-Sulfopyruvate. (2R)-3-Sulfolactate + NAD+ <=> 3-Sulfopyruvate + NADH + H+ (R07136, EC 1.1.1.37). Catalysed by malate dehydrogenase: Mdh1; malate dehydrogenase: 105364641, Mdh2, 105366780.
* 3-Oxopropanoate <=> Acetyl-CoA. 3-Oxopropanoate + CoA + NAD+ <=> Acetyl-CoA + CO2 + NADH + H+ (R00705, EC 1.2.1.18, 1.2.1.27). Catalysed by malonate-semialdehyde dehydrogenase (acetylating) / methylmalonate-semialdehyde dehydrogenase: 105368271.
* 3-Oxopropanoate <=> Acetyl-CoA. 3-Oxopropanoate + CoA + NADP+ <=> Acetyl-CoA + CO2 + NADPH + H+ (R00706, EC 1.2.1.18). Catalysed by malonate-semialdehyde dehydrogenase (acetylating) / methylmalonate-semialdehyde dehydrogenase: 105368271.
* D-Fructose 6-phosphate <=> D-Fructose 1,6-bisphosphate. ATP + D-Fructose 6-phosphate <=> ADP + D-Fructose 1,6-bisphosphate (R00756, EC 2.7.1.11). Catalysed by 6-phosphofructokinase 1: Pfk (105363131).
* (S)-Malate <=> Pyruvate + CO2. (S)-Malate + NADP+ <=> Pyruvate + CO2 + NADPH + H+ (R00216, EC 1.1.1.40). Catalysed by malate dehydrogenase (oxaloacetate-decarboxylating)(NADP+): Men (105360457), 105361386.
* Sulfate <=> Adenylyl sulfate. ATP + Sulfate <=> Diphosphate + Adenylyl sulfate (R00529, EC 2.7.7.4). Catalysed by 3'-phosphoadenosine 5'-phosphosulfate synthase: Papss (105367285).
* Adenylyl sulfate <=> 3'-Phosphoadenylyl sulfate. ATP + Adenylyl sulfate <=> ADP + 3'-Phosphoadenylyl sulfate (R00509, EC 2.7.1.25). Catalysed by 3'-phosphoadenosine 5'-phosphosulfate synthase: Papss.
* Acetaldehyde <=> Acetate. Acetaldehyde + NAD+ + H2O <=> Acetate + NADH + H+ (R00710, EC 1.2.1.3). Catalysed by aldehyde dehydrogenase (NAD+): 105362794, 105362795, Aldh (105363806), Aldh-III (105365990); aldehyde dehydrogenase family 7 member A1: Aldh7A1 (105366902).
* Glycolate <=> Glyoxylate. Glycolate + NADP+ <=> Glyoxylate + NADPH + H+ (R00465, EC 1.1.1.79). Catalysed by glyoxylate/hydroxypyruvate reductase: 105366286.
* Glycolate <=> Glyoxylate. Glycolate + Oxygen <=> Glyoxylate + Hydrogen peroxide (R00475, EC 1.1.3.15). Catalysed by (S)-2-hydroxy-acid oxidase: Hao (105368602).
* 3-Hydroxypropanoate <=> 3-Oxopropanoate. 3-Hydroxypropanoate + NAD+ <=> 3-Oxopropanoate + NADH + H+ (R01608, EC 1.1.1.59). Catalysed by 3-hydroxyisobutyrate/3-hydroxypropionate dehydrogenase: 105359007.
* Succinate <=> Succinyl-CoA. ITP + Succinate + CoA <=> IDP + Orthophosphate + Succinyl-CoA (R00727, EC 6.2.1.4). Catalysed by succinyl-CoA synthetase alpha subunit: Scsalpha1 (105364708); succinyl-CoA synthetase beta subunit: 105362157, ScsbetaA (105367937).
* Fumarate + Acetoacetate <=> 4-Fumarylacetoacetate. Acetoacetate + Fumarate <=> 4-Fumarylacetoacetate + H2O (R01364, EC 3.7.1.2). Catalysed by fumarylacetoacetase: Faa (105359586).
* Pyruvate <=> Phosphoenolpyruvate. ATP + Pyruvate <=> ADP + Phosphoenolpyruvate (R00200, EC 2.7.1.40). Catalysed by pyruvate kinase: 105360972.
* Pyruvate <=> Acetyl-CoA. Pyruvate + CoA + NAD+ <=> Acetyl-CoA + CO2 + NADH + H+ (R00209, EC 1.2.1.104). Catalysed by pyruvate dehydrogenase E1 component subunit alpha: 105365036, 105368462; pyruvate dehydrogenase E1 component subunit beta: Pdhb (105362129), 105364193; dihydrolipoyl dehydrogenase: 105360604; pyruvate dehydrogenase E2 component (dihydrolipoyllysine-residue acetyltransferase): muc (105362048).
* Succinate semialdehyde <=> Succinate. Succinate semialdehyde + NAD+ + H2O <=> Succinate + NADH + H+ (R00713, EC 1.2.1.24). Catalysed by succinate-semialdehyde dehydrogenase: Ssadh (105360497).
* Oxaloacetate <=> Phosphoenolpyruvate. GTP + Oxaloacetate <=> GDP + Phosphoenolpyruvate + CO2 (R00431, EC 4.1.1.32). Catalysed by phosphoenolpyruvate carboxykinase (GTP): 105360529.
* Oxaloacetate <=> Phosphoenolpyruvate. ITP + Oxaloacetate <=> IDP + Phosphoenolpyruvate + CO2 (R00726, EC 4.1.1.32). Catalysed by phosphoenolpyruvate carboxykinase (GTP): 105360529.
* L-Glutamate <=> L-Glutamine. 2 L-Glutamate + NAD+ <=> L-Glutamine + 2-Oxoglutarate + NADH + H+ (R00093, EC 1.4.1.14). Catalysed by glutamate synthase (NADH): 105368803.
* L-Glutamate <=> 2-Oxoglutarate. L-Glutamate + NAD+ + H2O <=> 2-Oxoglutarate + Ammonia + NADH + H+ (R00243, EC 1.4.1.3). Catalysed by glutamate dehydrogenase (NAD(P)+): Gdh.
* 2-Oxoglutarate <=> Succinyl-CoA. 2-Oxoglutarate + CoA + NAD+ <=> Succinyl-CoA + CO2 + NADH + H+ (R08549, EC 1.2.1.105). Catalysed by 2-oxoglutarate dehydrogenase E1 component: Nc73EF (105362852), 105365231; dihydrolipoyl dehydrogenase: 105360604; 2-oxoglutarate dehydrogenase E2 component (dihydrolipoamide succinyltransferase): 105367357.
* L-Glutamate <=> 4-Aminobutanoate. L-Glutamate <=> 4-Aminobutanoate + CO2 (R00261, EC 4.1.1.15). Catalysed by glutamate decarboxylase: 105359578.
* 4-Aminobutanoate <=> Succinate semialdehyde. 4-Aminobutanoate + 2-Oxoglutarate <=> Succinate semialdehyde + L-Glutamate (R01648, EC 2.6.1.19). Catalysed by 4-aminobutyrate aminotransferase / (S)-3-amino-2-methylpropionate transaminase: Gabat (105366865).
* L-Glutamate <=> L-Glutamyl-tRNA(Glu). tRNA(Glu) + L-Glutamate + ATP <=> L-Glutamyl-tRNA(Glu) + Diphosphate + AMP (R05578, EC 6.1.1.17). Catalysed by glutamyl-tRNA synthetase: GluRS-m (105365202); bifunctional glutamyl/prolyl-tRNA synthetase: GluProRS (105362819).
* Porphobilinogen <=> Hydroxymethylbilane. 4 Porphobilinogen + H2O <=> Hydroxymethylbilane + 4 Ammonia (R00084, EC 2.5.1.61). Catalysed by hydroxymethylbilane synthase: l(3)02640 (105367528).
* Hydroxymethylbilane <=> Uroporphyrinogen III. Hydroxymethylbilane <=> Uroporphyrinogen III + H2O (R03165, EC 4.2.1.75). Catalysed by uroporphyrinogen-III synthase: Uros1 (105366056).
* Isocitrate <=> 2-Oxoglutarate. Isocitrate + NAD+ <=> 2-Oxoglutarate + CO2 + NADH + H+ (R00709, EC 1.1.1.41). Catalysed by isocitrate dehydrogenase (NAD+): Idh3g (105359917), Idh3b (105361700), Idh3a (105366103).
* 3-Phospho-D-glycerate <=> 3-Phosphonooxypyruvate. 3-Phospho-D-glycerate + NAD+ <=> 3-Phosphonooxypyruvate + NADH + H+ (R01513, EC 1.1.1.95). Catalysed by D-3-phosphoglycerate dehydrogenase / 2-oxoglutarate reductase: 105359126.
* D-Ribose 5-phosphate <=> 5-Phospho-alpha-D-ribose 1-diphosphate. ATP + D-Ribose 5-phosphate <=> AMP + 5-Phospho-alpha-D-ribose 1-diphosphate (R01049, EC 2.7.6.1). Catalysed by ribose-phosphate pyrophosphokinase: Prps (105366843).
* L-2-Aminoadipate 6-semialdehyde <=> L-2-Aminoadipate. L-2-Aminoadipate 6-semialdehyde + NAD+ + H2O <=> L-2-Aminoadipate + NADH + H+ (R03102, EC 1.2.1.31). Catalysed by aldehyde dehydrogenase family 7 member A1: Aldh7A1.
* L-2-Aminoadipate 6-semialdehyde <=> L-2-Aminoadipate. L-2-Aminoadipate 6-semialdehyde + NADP+ + H2O <=> L-2-Aminoadipate + NADPH + H+ (R03103, EC 1.2.1.31). Catalysed by aldehyde dehydrogenase family 7 member A1: Aldh7A1.
* L-Serine <=> 5,10-Methylenetetrahydromethanopterin. L-Serine + 5,6,7,8-Tetrahydromethanopterin <=> 5,10-Methylenetetrahydromethanopterin + Glycine + H2O (R09099, EC 2.1.2.1). Catalysed by glycine hydroxymethyltransferase: Shmt.
* 2-Phospho-D-glycerate <=> 3-Phospho-D-glycerate (R01518, EC 5.4.2.11). Catalysed by 2,3-bisphosphoglycerate-dependent phosphoglycerate mutase: Pglym78 (105367887).
* alpha-D-Glucose 6-phosphate <=> beta-D-Fructose 6-phosphate (R02740, EC 5.3.1.9). Catalysed by glucose-6-phosphate isomerase: Pgi.
* Homogentisate <=> 4-Maleylacetoacetate. Homogentisate + Oxygen <=> 4-Maleylacetoacetate (R02519, EC 1.13.11.5). Catalysed by homogentisate 1,2-dioxygenase: hgo (105363490).
* 4-Maleylacetoacetate <=> 4-Fumarylacetoacetate (R03181, EC 5.2.1.2). Catalysed by maleylacetoacetate isomerase: 105361071.
* S-(Hydroxymethyl)glutathione <=> S-Formylglutathione. S-(Hydroxymethyl)glutathione + NAD+ <=> S-Formylglutathione + NADH + H+ (R06983, EC 1.1.1.284). Catalysed by S-(hydroxymethyl)glutathione dehydrogenase / alcohol dehydrogenase: Fdh (105366135).
* S-Formylglutathione <=> Formate. S-Formylglutathione + H2O <=> Formate + Glutathione (R00527, EC 3.1.2.12). Catalysed by S-formylglutathione hydrolase: 105367498.
* 5-Methyltetrahydrofolate <=> 5,10-Methylenetetrahydrofolate. 5-Methyltetrahydrofolate + NADP+ <=> 5,10-Methylenetetrahydrofolate + NADPH + H+ (R01224, EC 1.5.1.53). Catalysed by methylenetetrahydrofolate reductase (NADPH): 105360655.
* Xanthine <=> Urate. Xanthine + NAD+ + H2O <=> Urate + NADH + H+ (R02103, EC 1.17.1.4). Catalysed by xanthine dehydrogenase/oxidase: 105360975, 105361160, 105362635, 105362748.
* Urate <=> 5-Hydroxyisourate. Urate + Oxygen + H2O <=> 5-Hydroxyisourate + Hydrogen peroxide (R02106, EC 1.7.3.3). Catalysed by urate oxidase: 105362970.
* 5-Hydroxyisourate <=> 5-Hydroxy-2-oxo-4-ureido-2,5-dihydro-1H-imidazole-5-carboxylate. 5-Hydroxyisourate + H2O <=> 5-Hydroxy-2-oxo-4-ureido-2,5-dihydro-1H-imidazole-5-carboxylate (R06601, EC 3.5.2.17). Catalysed by 5-hydroxyisourate hydrolase: 105362273.
* (S)-Allantoin <=> Allantoate. (S)-Allantoin + H2O <=> Allantoate (R02425, EC 3.5.2.5). Catalysed by allantoinase: 105361350.
* Allantoate <=> (S)-Ureidoglycolate + Urea. Allantoate + H2O <=> (S)-Ureidoglycolate + Urea (R02422, EC 3.5.3.4). Catalysed by allantoicase: 105365173.
* Ammonia <=> L-Glutamine. ATP + L-Glutamate + Ammonia <=> ADP + Orthophosphate + L-Glutamine (R00253, EC 6.3.1.2). Catalysed by glutamine synthetase: Gs2 (105368187), 105368188.
* 1,3,7-Trimethyluric acid <=> 3,6,8-Trimethylallantoin. 1,3,7-Trimethyluric acid + Oxygen + 2 H2O <=> 3,6,8-Trimethylallantoin + CO2 + Hydrogen peroxide (R07981, EC 1.7.3.3). Catalysed by urate oxidase: 105362970.
* 3'-Phosphoadenylyl sulfate <=> Adenylyl sulfate. 3'-Phosphoadenylyl sulfate + H2O <=> Adenylyl sulfate + Orthophosphate (R00508, EC 3.1.3.7). Catalysed by 3'(2'), 5'-bisphosphate nucleotidase: 105367208.
* Sulfite <=> Sulfate. Sulfite + Oxygen + H2O <=> Sulfate + Hydrogen peroxide (R00533, EC 1.8.3.1). Catalysed by sulfite oxidase: shop (105362330).
* Hydrogen sulfide <=> S-Sulfanylglutathione. Hydrogen sulfide + Glutathione + Quinone <=> S-Sulfanylglutathione + Hydroquinone (R11929, EC 1.8.5.8). Catalysed by eukaryotic sulfide quinone oxidoreductase: Sqor (105366595).
* S-Sulfanylglutathione <=> Sulfite. S-Sulfanylglutathione + Oxygen + H2O <=> Glutathione + Sulfite (R08678, EC 1.13.11.18). Catalysed by sulfur dioxygenase: sprt (105366511), 105367773.
* Methanethiol <=> Hydrogen sulfide. Methanethiol + Oxygen + H2O <=> Hydrogen sulfide + Formaldehyde + Hydrogen peroxide (R01851, EC 1.8.3.4). Catalysed by methanethiol oxidase: 105361326.
* D-Glucose 1-phosphate <=> UDP-glucose. UTP + D-Glucose 1-phosphate <=> Diphosphate + UDP-glucose (R00289, EC 2.7.7.9). Catalysed by UTP--glucose-1-phosphate uridylyltransferase: UGP (105368191).
* UDP-glucose <=> UDP-glucuronate. UDP-glucose + H2O + 2 NAD+ <=> UDP-glucuronate + 2 NADH + 2 H+ (R00286, EC 1.1.1.22). Catalysed by UDPglucose 6-dehydrogenase: sgl (105367452).
* O-Phospho-L-serine <=> L-Serine. O-Phospho-L-serine + H2O <=> L-Serine + Orthophosphate (R00582, EC 3.1.3.3). Catalysed by phosphoserine phosphatase: aay (105359892).
* Ethanol <=> Acetaldehyde. Ethanol + NADP+ <=> Acetaldehyde + NADPH + H+ (R00746, EC 1.1.1.2). Catalysed by alcohol dehydrogenase (NADP+): 105360869, 105364672, 105364913, 105366761.
* Ethanol <=> Acetaldehyde. Ethanol + NAD+ <=> Acetaldehyde + NADH + H+ (R00754, EC 1.1.1.1). Catalysed by S-(hydroxymethyl)glutathione dehydrogenase / alcohol dehydrogenase: Fdh.
* D-Fructose <=> D-Fructose 1-phosphate. ATP + D-Fructose <=> ADP + D-Fructose 1-phosphate (R00866, EC 2.7.1.3). Catalysed by ketohexokinase: 105360991.
* D-Fructose 1-phosphate <=> Glycerone phosphate. D-Fructose 1-phosphate <=> Glycerone phosphate + D-Glyceraldehyde (R02568, EC 4.1.2.13). Catalysed by fructose-bisphosphate aldolase, class I: Ald1.
* alpha-D-Glucose <=> beta-D-Glucose (R01602, EC 5.1.3.3). Catalysed by aldose 1-epimerase: 105361689, 105368355.
* D-Glucono-1,5-lactone <=> D-Gluconic acid. D-Glucono-1,5-lactone + H2O <=> D-Gluconic acid (R01519, EC 3.1.1.17). Catalysed by gluconolactonase: 105363405.
* beta-D-Glucose <=> beta-D-Glucose 6-phosphate. ATP + beta-D-Glucose <=> ADP + beta-D-Glucose 6-phosphate (R01600, EC 2.7.1.1). Catalysed by hexokinase: Hex-A (105368881).
* beta-D-Glucose <=> beta-D-Glucose 6-phosphate. beta-D-Glucose + ADP <=> beta-D-Glucose 6-phosphate + AMP (R09086, EC 2.7.1.147). Catalysed by ADP-dependent glucokinase: 105367804.
* alpha-D-Glucose <=> alpha-D-Glucose 6-phosphate. ATP + alpha-D-Glucose <=> ADP + alpha-D-Glucose 6-phosphate (R01786, EC 2.7.1.1). Catalysed by hexokinase: Hex-A.
* alpha-D-Glucose <=> alpha-D-Glucose 6-phosphate. alpha-D-Glucose + ADP <=> alpha-D-Glucose 6-phosphate + AMP (R09085, EC 2.7.1.147). Catalysed by ADP-dependent glucokinase: 105367804.
* D-Glucose 1-phosphate <=> alpha-D-Glucose 6-phosphate (R00959, EC 5.4.2.2). Catalysed by phosphoglucomutase: Pgm1 (105362302); phosphoglucomutase / phosphopentomutase: Pgm2a (105366033).
* Butanoyl-CoA <=> Crotonoyl-CoA. Butanoyl-CoA + FAD <=> FADH2 + Crotonoyl-CoA (R01175, EC 1.3.8.1). Catalysed by butyryl-CoA dehydrogenase: Arc42 (105366700).
* Benzoyl phosphate <=> Benzoate. Benzoyl phosphate + H2O <=> Benzoate + Orthophosphate (R01421, EC 3.6.1.7). Catalysed by acylphosphatase: 105362934, 105366030.
* Pyridoxamine <=> Pyridoxal. Pyridoxamine + H2O + Oxygen <=> Pyridoxal + Ammonia + Hydrogen peroxide (R01710, EC 1.4.3.5). Catalysed by pyridoxamine 5'-phosphate oxidase: 105360219, 105367911.
* Pyridoxine <=> Pyridoxal. Pyridoxine + Oxygen <=> Pyridoxal + Hydrogen peroxide (R01711, EC 1.4.3.5). Catalysed by pyridoxamine 5'-phosphate oxidase: 105360219, 105367911.
* L-Threonine <=> Glycine. L-Threonine <=> Glycine + Acetaldehyde (R00751, EC 4.1.2.48). Catalysed by threonine aldolase: 105366386.
* (S)-Lactate <=> Pyruvate. (S)-Lactate + NAD+ <=> Pyruvate + NADH + H+ (R00703, EC 1.1.1.27). Catalysed by L-lactate dehydrogenase: 105360209.
* epsilon-Caprolactone <=> 6-Hydroxyhexanoic acid. epsilon-Caprolactone + H2O <=> 6-Hydroxyhexanoic acid (R03751, EC 3.1.1.17). Catalysed by gluconolactonase: 105363405.
* 6-Hydroxyhexanoic acid <=> Adipate semialdehyde. 6-Hydroxyhexanoic acid + NADP+ <=> Adipate semialdehyde + NADPH + H+ (R05231, EC 1.1.1.2). Catalysed by alcohol dehydrogenase (NADP+): 105360869, 105364672, 105364913, 105366761.
* 3-Hydroxy-3-(4-methylpent-3-en-1-yl)glutaryl-CoA <=> 7-Methyl-3-oxo-6-octenoyl-CoA. 3-Hydroxy-3-(4-methylpent-3-en-1-yl)glutaryl-CoA <=> 7-Methyl-3-oxo-6-octenoyl-CoA + Acetate (R08090, EC 4.1.3.4). Catalysed by hydroxymethylglutaryl-CoA lyase: Hmgcl (105368732).
* O-Phospho-L-serine <=> 3-Phosphonooxypyruvate. O-Phospho-L-serine + 2-Oxoglutarate <=> 3-Phosphonooxypyruvate + L-Glutamate (R04173, EC 2.6.1.52). Catalysed by phosphoserine aminotransferase: 105360973.
* Chloroacetaldehyde <=> Chloroacetic acid. Chloroacetaldehyde + NAD+ + H2O <=> Chloroacetic acid + NADH + H+ (R05286, EC 1.2.1.3). Catalysed by aldehyde dehydrogenase (NAD+): 105362794, 105362795, Aldh, Aldh-III.
* trans-3-Chloro-2-propene-1-ol <=> trans-3-Chloroallyl aldehyde. trans-3-Chloro-2-propene-1-ol + NAD+ <=> trans-3-Chloroallyl aldehyde + NADH + H+ (R05233, EC 1.1.1.1). Catalysed by S-(hydroxymethyl)glutathione dehydrogenase / alcohol dehydrogenase: Fdh.
* trans-3-Chloroallyl aldehyde <=> trans-3-Chloroacrylic acid. trans-3-Chloroallyl aldehyde + H2O <=> trans-3-Chloroacrylic acid + 2 H+ (R05237, EC 1.2.1.3). Catalysed by aldehyde dehydrogenase (NAD+): 105362794, 105362795, Aldh, Aldh-III.
* cis-3-Chloro-2-propene-1-ol <=> cis-3-Chloroallyl aldehyde. cis-3-Chloro-2-propene-1-ol + NAD+ <=> cis-3-Chloroallyl aldehyde + NADH + H+ (R05234, EC 1.1.1.1). Catalysed by S-(hydroxymethyl)glutathione dehydrogenase / alcohol dehydrogenase: Fdh.
* cis-3-Chloroallyl aldehyde <=> cis-3-Chloroacrylic acid. cis-3-Chloroallyl aldehyde + H2O <=> cis-3-Chloroacrylic acid + 2 H+ (R05238, EC 1.2.1.3). Catalysed by aldehyde dehydrogenase (NAD+): 105362794, 105362795, Aldh, Aldh-III.
* 1-Hydroxymethylnaphthalene <=> 1-Naphthaldehyde. 1-Hydroxymethylnaphthalene + NAD+ <=> 1-Naphthaldehyde + NADH + H+ (R06917, EC 1.1.1.1). Catalysed by S-(hydroxymethyl)glutathione dehydrogenase / alcohol dehydrogenase: Fdh.
* (2-Naphthyl)methanol <=> 2-Naphthaldehyde. (2-Naphthyl)methanol + NAD+ <=> 2-Naphthaldehyde + NADH + H+ (R06927, EC 1.1.1.1). Catalysed by S-(hydroxymethyl)glutathione dehydrogenase / alcohol dehydrogenase: Fdh.
* L-Fuconate <=> 2-Dehydro-3-deoxy-L-fuconate. L-Fuconate <=> 2-Dehydro-3-deoxy-L-fuconate + H2O (R03688, EC 4.2.1.68). Catalysed by L-fuconate dehydratase: 105368665.

Other genes on the map
* Amacr (105368521): alpha-methylacyl-CoA racemase [K01796; EC 5.1.99.4]
* 105364934: dihydrolipoyllysine-residue acetyltransferase component of pyruvate dehydrogenase complex, mitochondrial-like [K13997]

Modules complete in this genome
* Pentose phosphate pathway (Pentose phosphate cycle) (M00004)
* Pentose phosphate pathway, oxidative phase, glucose-6P => ribulose-5P (M00006)
* Pentose phosphate pathway, non-oxidative phase, fructose-6P => ribose-5P (M00007)
